A KEGG organism pathway
Organism: Corynebacterium diphtheriae HC04 (Prokaryotes > Bacteria > Actinomycetota > Corynebacterium)
The steps and any description are KEGG's general ones. This genome's genes are matched to them by orthology.

Interactions and regulation (reference wiring, genes placed by orthology):
- CDHC04_1776 [MMAB] activates Cob(II)alamin by binding.
- Cobamide coenzyme activates sbm/CDHC04_1185 [MUT].
- Cobamide coenzyme binds CDHC04_1183 [MMAA].
- CDHC04_1183 [MMAA] binds sbm/CDHC04_1185 [MUT].

Genes:
- CDHC04_1776: hypothetical protein [K00798; EC 2.5.1.17]
- CDHC04_1183: arginine/ornithine transport system ATPase [K07588; EC 3.6.5.-]
- sbm (CDHC04_1184): methylmalonyl-CoA mutase [K01847; EC 5.4.99.2]
- CDHC04_1185: putative methylmalonyl-CoA mutase small subunit [K01847; EC 5.4.99.2]
- metH (CDHC04_1172): 5-methyltetrahydrofolate-homocysteinemethyltransferase [K00548; EC 2.1.1.13]

The pathway described above: Cobalamin transport and metabolism - Corynebacterium diphtheriae HC04
KEGG pathway cda04980
Class: Organismal Systems > Digestive system
